One carbon pool by folate in Lactiplantibacillus plantarum
Subsystem of Lactobacillus plantarum strain UC8491 (Tjmoutinho/Lactobacillus), a genome-scale metabolic model of Lactiplantibacillus plantarum. It holds 11 reactions and 7 genes.
The model file names no subsystems; reactions are grouped by the subsystem or pathway that their identifiers have in BiGG, VMH, KEGG or MetaCyc, so a group may be only a fragment of its pathway.

- NADP + 5-Methyltetrahydrofolate <-> NADPH + H+ + 5-10-Methylenetetrahydrofolate in the cytosol. 5-methyltetrahydrofolate:NADP+ oxidoreductase (EC 1.5.1.20), encoded by 1590_._262_._peg_._3081.
- NADP + 5-10-Methylenetetrahydrofolate <-> NADPH + 5-10-Methenyltetrahydrofolate in the cytosol. 5,10-methylenetetrahydrofolate:NADP+ oxidoreductase (EC 1.5.1.5), encoded by 1590_._262_._peg_._1016 and 1590_._262_._peg_._1016.
- H2O + 5-10-Methenyltetrahydrofolate <-> H+ + 10-Formyltetrahydrofolate in the cytosol. 5,10-Methenyltetrahydrofolate 5-hydrolase(decyclizing) (EC 3.5.4.9), encoded by 1590_._262_._peg_._1185 or (1590_._262_._peg_._1016 and 1590_._262_._peg_._1016).
- ATP + Formate + Tetrahydrofolate <-> ADP + Phosphate + 10-Formyltetrahydrofolate in the cytosol. Formate:tetrahydrofolate ligase (ADP-forming) (EC 6.3.4.3), encoded by 1590_._262_._peg_._1185.
- 2 H+ + Tetrahydrofolate + N-Formyl-GAR <-> H2O + 5-10-Methenyltetrahydrofolate + GAR in the cytosol. rxn03005 (EC 2.1.2.2), encoded by 1590_._262_._peg_._2028.
- H2O + 5-10-Methenyltetrahydrofolate <-> H+ + 5-Formyltetrahydrofolate in the cytosol. S-Aminomethyldihydrolipoylprotein:(6S)-tetrahydrofolate aminomethyltransferase (ammonia-forming) (EC 2.1.2.10), encoded by 1590_._262_._peg_._2028.
- L-Glutamate + 5-Formyltetrahydrofolate <-> H+ + Tetrahydrofolate + N-Formyl-L-glutamate in the cytosol. 5-Formyltetrahydrofolate:L-glutamate N-formiminotransferase (EC 2.1.2.5), encoded by 1590_._262_._peg_._1032.
- NADP + Tetrahydrofolate <-> NADPH + H+ + Dihydrofolate in the cytosol. 5,6,7,8-Tetrahydrofolate:NADP+ oxidoreductase (EC 1.5.1.3), encoded by 1590_._262_._peg_._1262.
- NADP + Dihydrofolate <-> NADPH + H+ + Folate in the cytosol. Dihydrofolate:NADP+ oxidoreductase (EC 1.5.1.3), encoded by 1590_._262_._peg_._1262.
- ATP + 5-Formyltetrahydrofolate -> ADP + Phosphate + 5-10-Methenyltetrahydrofolate in the cytosol. 5-Formyltetrahydrofolate cyclo-ligase (ADP-forming) (EC 6.3.3.2), encoded by 1590_._262_._peg_._987.
- NAD + 5-Methyltetrahydrofolate <-> NADH + H+ + 5-10-Methylenetetrahydrofolate in the cytosol. 5-methyltetrahydrofolate:NAD+ oxidoreductase (EC 1.5.1.20), encoded by 1590_._262_._peg_._3081.

Genes: 1590_._262_._peg_._3081, 1590_._262_._peg_._1016, 1590_._262_._peg_._1032, 1590_._262_._peg_._1185, 1590_._262_._peg_._987, 1590_._262_._peg_._2028, 1590_._262_._peg_._1262